Primary bile acid biosynthesis in Prevotella sp. CAG:1124 (metagenomic species pangenome msp_0568)
Subsystem of Gut microbiome atlas model msp_0568, a genome-scale metabolic model of Prevotella sp. CAG:1124 (metagenomic species pangenome msp_0568). It holds 8 reactions.
The model file names no subsystems; reactions are grouped by the subsystem or pathway that their identifiers have in BiGG, VMH, KEGG or MetaCyc, so a group may be only a fragment of its pathway.

- H2O + Taurocholate ⇌ Taurine + Cholate in the cytosol. Taurocholate amidohydrolase (EC 3.5.1.24), no gene assigned.
- H2O + Taurochenodeoxycholate ⇌ Taurine + Chenodiol in the cytosol. chenodeoxycholoyltaurine amidohydrolase (EC 3.5.1.24, 3.5.1.74), no gene assigned.
- H2O + Glycochenodeoxycholate ⇌ Glycine + Chenodiol in the cytosol. Glycochenodeoxycholate amidohydrolase (EC 3.5.1.24), no gene assigned.
- H2O + Glycocholate ⇌ Glycine + Cholate in the cytosol. Glycocholate amidohydrolase (EC 3.5.1.24), no gene assigned.
- NADH + H+ + 7alpha-Hydroxy-5beta-cholestan-3-one → NAD + 5beta-Cholestane-3alpha,7alpha-diol in the cytosol. 3alpha,7alpha-Dihydroxy-5beta-cholestane:NAD+ oxidoreductase (EC 1.1.1.50, 1.1.1.53), no gene assigned.
- NADPH + H+ + 7alpha-Hydroxy-5beta-cholestan-3-one → NADP + 5beta-Cholestane-3alpha,7alpha-diol in the cytosol. 3alpha,7alpha-Dihydroxy-5beta-cholestane:NADP+ oxidoreductase (EC 1.1.1.50, 1.1.1.53), no gene assigned.
- NADH + H+ + 7alpha,12alpha-Dihydroxy-5beta-cholestan-3-one → NAD + 3alpha,7alpha,12alpha-Trihydroxycoprostane in the cytosol. 3alpha,7alpha,12alpha-Trihydroxy-5beta-cholestane:NAD+ (EC 1.1.1.50, 1.1.1.53), no gene assigned.
- NADPH + H+ + 7alpha,12alpha-Dihydroxy-5beta-cholestan-3-one → NADP + 3alpha,7alpha,12alpha-Trihydroxycoprostane in the cytosol. 3alpha,7alpha,12alpha-Trihydroxy-5beta-cholestane:NADP+ (EC 1.1.1.50, 1.1.1.53), no gene assigned.